Achromobacter xylosoxidans GCF_001654705.1 (cristalzucsd/Achromobacter_xylosoxidans): Valine, leucine and isoleucine degradation
Organism: Achromobacter xylosoxidans
3 reactions and 7 genes.
The model file names no subsystems; reactions are grouped by the subsystem or pathway that their identifiers have in BiGG, VMH, KEGG or MetaCyc, so a group may be only a fragment of its pathway.

reaction | equation | compartment | EC | gene rule | PMID
MCCC: Methylcrotonoyl-CoA carboxylase | ATP + Bicarbonate + 3-Methylbut-2-enoyl-CoA => H+ + ADP + Phosphate + 3-Methylglutaconyl-CoA | cytoplasm | 6.4.1.4 | G_WP_064527692__46__1 and G_WP_064527690__46__1 | -
MGCH: Methylglutaconyl-CoA hydratase | H2O + 3-Methylglutaconyl-CoA <=> Hydroxymethylglutaryl CoA | cytoplasm | 4.2.1.18 | G_WP_054503990__46__1 or G_WP_054501078__46__1 | -
OIVD1r: 2-oxoisovalerate dehydrogenase (acylating; 4-methyl-2-oxopentaoate) | Nicotinamide adenine dinucleotide + 4-Methyl-2-oxopentanoate + Coenzyme A <=> Nicotinamide adenine dinucleotide - reduced + CO2 + Isovaleryl-CoA | cytoplasm | 1.2.1, 1.2.1.25 | G_WP_054415994__46__1 and G_WP_064523730__46__1 and I6I48_RS17810 and G_WP_054415994__46__1 | -

Genes: G_WP_064527692__46__1, G_WP_064527690__46__1, G_WP_054415994__46__1, G_WP_064523730__46__1, I6I48_RS17810, G_WP_054503990__46__1, G_WP_054501078__46__1